Model Exported from COBRA Toolbox (emilpaulitz/PCM): MetaCyc:gluconeogenesis I
Organism: an organism or community that the file does not name
28 reactions and 14 genes.

reaction | equation | compartment | EC | gene rule | PMID
ATP:pyruvate,water phosphotransferase | H2O, water + Adenosine 5-triphosphate + Pyruvate -> Adenosine 5-monophosphate + Orthophosphate + Phosphoenolpyruvate + 2 H+, proton | chloroplast | - | - | -
2-phospho-D-glycerate hydro-lyase (phosphoenolpyruvate-forming) (reversible) | H2O, water + Phosphoenolpyruvate -> 2-Phosphoglycerate | chloroplast | 4.2.1.11 | ATKyr_1_1G66370 | -
2-phospho-D-glycerate hydro-lyase (phosphoenolpyruvate-forming) | 2-Phosphoglycerate -> H2O, water + Phosphoenolpyruvate | chloroplast | 4.2.1.11 | ATKyr_1_1G66370 | -
D-Fructose-1,6-bisphosphate 1-phosphohydrolase | H2O, water + Fructose 1,6-bisphosphate -> Orthophosphate + 2 H+, proton + D-Fructose 6-phosphate | chloroplast | 3.1.3.11 | ATKyr_1_3G49260 | -
(S)-malate:NAD+ oxidoreductase (reversible) | NADH + Oxaloacetate + H+, proton -> Malate + NAD+ | chloroplast | 1.1.1.37 | ATKyr_1_3G42910 | -
(S)-malate:NAD+ oxidoreductase | Malate + NAD+ -> NADH + Oxaloacetate + H+, proton | chloroplast | 1.1.1.37 | ATKyr_1_3G42910 | -
D-glyceraldehyde-3-phosphate:NAD+ oxidoreductase (phosphorylating) (reversible) | NADH + H+, proton + 3-Phospho-D-glyceroyl phosphate -> Orthophosphate + Glyceraldehyde 3-phosphate + NAD+ | chloroplast | 1.2.1.12 | ATKyr_1_1G25100 | -
D-glyceraldehyde-3-phosphate aldose-ketose-isomerase | Glyceraldehyde 3-phosphate -> glycerone phosphate | chloroplast | 5.3.1.1 | ATKyr_1_2G22440 | -
D-glyceraldehyde-3-phosphate aldose-ketose-isomerase (reversible) | glycerone phosphate -> Glyceraldehyde 3-phosphate | chloroplast | 5.3.1.1 | ATKyr_1_2G22440 | -
D-glyceraldehyde-3-phosphate:NAD+ oxidoreductase (phosphorylating) | Orthophosphate + Glyceraldehyde 3-phosphate + NAD+ -> NADH + H+, proton + 3-Phospho-D-glyceroyl phosphate | chloroplast | 1.2.1.12 | ATKyr_1_1G25100 | -
D-glyceraldehyde-3-phosphate:NAD+ oxidoreductase (phosphorylating) (reversible) | NADH + H+, proton + 3-Phospho-D-glyceroyl phosphate -> Orthophosphate + Glyceraldehyde 3-phosphate + NAD+ | chloroplast | 1.2.1.12 | ATKyr_1_1G71690 | -
D-glyceraldehyde-3-phosphate:NAD+ oxidoreductase (phosphorylating) | Orthophosphate + Glyceraldehyde 3-phosphate + NAD+ -> NADH + H+, proton + 3-Phospho-D-glyceroyl phosphate | chloroplast | 1.2.1.12 | ATKyr_1_1G71690 | -
D-fructose-1,6-bisphosphate D-glyceraldehyde-3-phosphate-lyase (glycerone-phosphate-forming) (reversible) | 4 H+, proton + glycerone phosphate + Glyceraldehyde 3-phosphate -> Fructose 1,6-bisphosphate | chloroplast | 4.1.2.13 | ATKyr_1_2G11490 | -
D-fructose-1,6-bisphosphate D-glyceraldehyde-3-phosphate-lyase (glycerone-phosphate-forming) | Fructose 1,6-bisphosphate -> 4 H+, proton + glycerone phosphate + Glyceraldehyde 3-phosphate | chloroplast | 4.1.2.13 | ATKyr_1_2G11490 | -
D-fructose-1,6-bisphosphate D-glyceraldehyde-3-phosphate-lyase (glycerone-phosphate-forming) (reversible) | 4 H+, proton + glycerone phosphate + Glyceraldehyde 3-phosphate -> Fructose 1,6-bisphosphate | chloroplast | 4.1.2.13 | ATKyr_1_2G22600 | -
D-fructose-1,6-bisphosphate D-glyceraldehyde-3-phosphate-lyase (glycerone-phosphate-forming) | Fructose 1,6-bisphosphate -> 4 H+, proton + glycerone phosphate + Glyceraldehyde 3-phosphate | chloroplast | 4.1.2.13 | ATKyr_1_2G22600 | -
D-fructose-1,6-bisphosphate D-glyceraldehyde-3-phosphate-lyase (glycerone-phosphate-forming) (reversible) | 4 H+, proton + glycerone phosphate + Glyceraldehyde 3-phosphate -> Fructose 1,6-bisphosphate | chloroplast | 4.1.2.13 | ATKyr_1_4G46230 | -
D-fructose-1,6-bisphosphate D-glyceraldehyde-3-phosphate-lyase (glycerone-phosphate-forming) | Fructose 1,6-bisphosphate -> 4 H+, proton + glycerone phosphate + Glyceraldehyde 3-phosphate | chloroplast | 4.1.2.13 | ATKyr_1_4G46230 | -
ATP:3-phospho-D-glycerate 1-phosphotransferase (reversible) | Adenosine 5-diphosphate + 3-Phospho-D-glyceroyl phosphate -> Adenosine 5-triphosphate + 3-Phosphoglycerate | chloroplast | 2.7.2.3 | ATKyr_1_1G51510 | -
ATP:3-phospho-D-glycerate 1-phosphotransferase | Adenosine 5-triphosphate + 3-Phosphoglycerate -> Adenosine 5-diphosphate + 3-Phospho-D-glyceroyl phosphate | chloroplast | 2.7.2.3 | ATKyr_1_1G51510 | -
ATP:3-phospho-D-glycerate 1-phosphotransferase (reversible) | Adenosine 5-diphosphate + 3-Phospho-D-glyceroyl phosphate -> Adenosine 5-triphosphate + 3-Phosphoglycerate | chloroplast | 2.7.2.3 | ATKyr_1_3G21670 | -
ATP:3-phospho-D-glycerate 1-phosphotransferase | Adenosine 5-triphosphate + 3-Phosphoglycerate -> Adenosine 5-diphosphate + 3-Phospho-D-glyceroyl phosphate | chloroplast | 2.7.2.3 | ATKyr_1_3G21670 | -
D-phosphoglycerate 2,3-phosphomutase (reversible) | 3-Phosphoglycerate -> 2-Phosphoglycerate | chloroplast | 5.4.2.11 | ATKyr_1_1G30620 | -
D-phosphoglycerate 2,3-phosphomutase | 2-Phosphoglycerate -> 3-Phosphoglycerate | chloroplast | 5.4.2.11 | ATKyr_1_1G30620 | -
D-phosphoglycerate 2,3-phosphomutase (reversible) | 3-Phosphoglycerate -> 2-Phosphoglycerate | chloroplast | 5.4.2.11 | ATKyr_1_1G70250 | -
D-phosphoglycerate 2,3-phosphomutase | 2-Phosphoglycerate -> 3-Phosphoglycerate | chloroplast | 5.4.2.11 | ATKyr_1_1G70250 | -
alpha-D-Glucose 6-phosphate ketol-isomerase (reversible) | D-Fructose 6-phosphate -> alpha-D-Glucose 6-phosphate | chloroplast | 5.3.1.9 | ATKyr_1_4G31930 | -
alpha-D-Glucose 6-phosphate ketol-isomerase | alpha-D-Glucose 6-phosphate -> D-Fructose 6-phosphate | chloroplast | 5.3.1.9 | ATKyr_1_4G31930 | -